Organism: Bos taurus
Category: Metabolic
Propagated by homology from PW024072

## Description
A triglyceride (TG, triacylglycerol, TAG, or triacylglyceride) is an ester derived from glycerol and three fatty acids. Triglycerides are the main constituents of body fat in humans and other animals, as well as vegetable fat. They are also present in the blood to enable the bidirectional transference of adipose fat and blood glucose from the liver, and are a major component of human skin oils (Wikipedia). De novo biosynthesis of triglycerides is also known as the phosphatidic acid pathway, and it is mainly associated with the liver and adipose tissue. All membrane-localized enzymes are coloured dark green in the image. First, dihydroxyacetone phosphate (or glycerone phosphate) from glycolysis is used by the cytosolic enzyme glycerol-3-phosphate dehydrogenase [NAD(+)] to synthesize sn-glycerol 3-phosphate. Second, the mitochondrial outer membrane enzyme glycerol-3-phosphate acyltransferase esterifies an acyl-group to the sn-1 position of sn-glycerol 3-phosphate to form 1-acyl-sn-glycerol 3-phosphate (lysophosphatidic acid or LPA). The next three steps are localized to the endoplasmic reticulum membrane. The enzyme 1-acyl-sn-glycerol-3-phosphate acyltransferase converts LPA into phosphatidic acid (1,2-diacyl-sn-glycerol 3-phosphate) by esterifying an acyl-group to the sn-2 position of the glycerol backbone. Next, magnesium-dependent phosphatidate phosphatase catalyzes the conversion of phosphatidic acid into diacylglycerol. Last, the enzyme diacylglycerol O-acyltransferase synthesizes triacylglycerol from diacylglycerol and a fatty acyl-CoA.

## Proteins
Glycerol-3-phosphate dehydrogenase [NAD(+)], cytoplasmic (GPD1, Q5EA88); Dihydroxyacetone phosphate acyltransferase (GNPAT, A4IF87); Lipin 1 (LPIN1, E1BPE8); Diacylglycerol O-acyltransferase 1 (DGAT1, Q8MK44); 1-acyl-sn-glycerol-3-phosphate acyltransferase alpha (AGPAT1, Q95JH2)

## Metabolites
Coenzyme A; DG(20:3(5Z,8Z,11Z)/22:1(13Z)/0:0); Dihydroxyacetone phosphate; Erucoyl-CoA; Glycerol 3-phosphate; Hydrogen Ion; LPA(20:3(5Z,8Z,11Z)/0:0); Meadoyl-CoA; NAD; NADH; Osbondoyl-CoA; PA(20:3(5Z,8Z,11Z)/22:1(13Z)); Phosphate; TG(20:3(5Z,8Z,11Z)/22:1(13Z)/22:5(4Z,7Z,10Z,13Z,16Z)); Water

## Steps
1. NADH + Dihydroxyacetone phosphate + Hydrogen Ion => NAD + Glycerol 3-phosphate; catalysed by Glycerol-3-phosphate dehydrogenase [NAD(+)], cytoplasmic (GPD1)
2. Meadoyl-CoA + Glycerol 3-phosphate => Coenzyme A + LPA(20:3(5Z,8Z,11Z)/0:0); catalysed by Dihydroxyacetone phosphate acyltransferase (GNPAT)
3. Transport: LPA(20:3(5Z,8Z,11Z)/0:0) [Mitochondrial Outer Membrane] => LPA(20:3(5Z,8Z,11Z)/0:0) [Endoplasmic Reticulum Membrane]
4. LPA(20:3(5Z,8Z,11Z)/0:0) + Erucoyl-CoA => Coenzyme A + PA(20:3(5Z,8Z,11Z)/22:1(13Z)); catalysed by 1-acyl-sn-glycerol-3-phosphate acyltransferase alpha (AGPAT1)
5. Water + PA(20:3(5Z,8Z,11Z)/22:1(13Z)) => Phosphate + DG(20:3(5Z,8Z,11Z)/22:1(13Z)/0:0); catalysed by Lipin 1 (LPIN1)
6. Osbondoyl-CoA + DG(20:3(5Z,8Z,11Z)/22:1(13Z)/0:0) => Coenzyme A + TG(20:3(5Z,8Z,11Z)/22:1(13Z)/22:5(4Z,7Z,10Z,13Z,16Z)); catalysed by Diacylglycerol O-acyltransferase 1 (DGAT1)

## Linked pathways
Glycolysis via Dihydroxyacetone phosphate

## References
PMID 8944226

Pathway: De Novo Triacylglycerol Biosynthesis TG(20:3(5Z,8Z,11Z)/22:1(13Z)/22:5(4Z,7Z,10Z,13Z,16Z)) (SMP0076663, PW077679)